Lreu_final_refined (Lactobacillus_reuteri_MM41A_GEM): Folate Metabolism
Organism: Limosilactobacillus reuteri
10 reactions and 13 genes.
The model file names no subsystems; reactions are grouped by the subsystem or pathway that their identifiers have in BiGG, VMH, KEGG or MetaCyc, so a group may be only a fragment of its pathway.

- 7,8-Dihydrofolate + Nicotinamide adenine dinucleotide phosphate <-> Folate + H+ + Nicotinamide adenine dinucleotide phosphate - reduced in the cytosol. dihydrofolate reductase, encoded by MBLCLPDI_00858.
- ATP + Formate + 5,6,7,8-Tetrahydrofolate -> 10-Formyltetrahydrofolate + ADP + Phosphate in the cytosol. Formate-tetrahydrofolate ligase (EC 6.3.4.3), encoded by MBLCLPDI_00137. Rhea 20221, 20222; KEGG R00943; MetaNetX MNXR99672.
- H2O + 5,10-Methenyltetrahydrofolate <-> 10-Formyltetrahydrofolate + H+ in the cytosol. Methenyltetrahydrofolate cyclohydrolase (EC 3.5.4.9), encoded by MBLCLPDI_01316. Rhea 23703, 23702; KEGG R01655; MetaNetX MNXR101748.
- Glycine + Nicotinamide adenine dinucleotide + 5,6,7,8-Tetrahydrofolate -> CO2 + 5,10-Methylenetetrahydrofolate + Nicotinamide adenine dinucleotide - reduced + Ammonium in the cytosol. Glycine Cleavage System (EC 1.4.4.2, 1.8.1.4, 2.1.2.10), encoded by MBLCLPDI_00716 and b2904_missing and b2903_missing and b2905_missing. Rhea 27758, 27759; KEGG R01221; MetaNetX MNXR100330.
- 5,10-Methylenetetrahydrofolate + Nicotinamide adenine dinucleotide phosphate <-> 5,10-Methenyltetrahydrofolate + Nicotinamide adenine dinucleotide phosphate - reduced in the cytosol. Methylenetetrahydrofolate dehydrogenase (NADP) (EC 1.5.1.5), encoded by MBLCLPDI_01316. Rhea 22815, 22812; KEGG R01220; MetaNetX MNXR101749.
- H2O + 5,10-Methenyltetrahydrofolate -> 5-Formyltetrahydrofolate + H+ in the cytosol. Tetrahydrofolate aminomethyltransferase (EC 2.1.2.10), encoded by MBLCLPDI_00504. Rhea 34768, 34767; KEGG R02300; MetaNetX MNXR99614.
- 5-Formyltetrahydrofolate + ATP -> ADP + 5,10-Methenyltetrahydrofolate + Phosphate in the cytosol. 5-formyltetrahydrofolate cyclo-ligase (EC 6.3.3.2), encoded by MBLCLPDI_01298 or MBLCLPDI_01344. Rhea 10489, 10488; KEGG R02301; MetaNetX MNXR99668.
- 2 Amino 4 hydroxy 6 hydroxymethyl 7 8 dihydropteridine + ATP -> 2 Amino 4 hydroxy 6 hydroxymethyl 7 8 dihydropteridine diphosphate + AMP + H+ in the cytosol. 2-amino-4-hydroxy-6-hydroxymethyldihydropteridine diphosphokinase, encoded by MBLCLPDI_01414 or MBLCLPDI_01415. MetaNetX MNXR100693.
- 2 Amino 4 hydroxy 6 hydroxymethyl 7 8 dihydropteridine diphosphate + 4-Aminobenzoate -> Dihydropteroate + Diphosphate in the cytosol. Dihydropteroate synthase (EC 2.5.1.15), encoded by MBLCLPDI_01411. Rhea 19949, 19952; KEGG R03067; MetaNetX MNXR97439.
- 2-Amino-4-hydroxy-6-(erythro-1,2,3-trihydroxypropyl)dihydropteridine triphosphate + 2 H2O -> 2-Amino-4-hydroxy-6-(D-erythro-1,2,3-trihydroxypropyl)-7,8-dihydropteridine + H+ + Phosphate + Diphosphate in the cytosol. Unk 49, no gene assigned.